One subsystem of Path2Models BMID000000141912, a genome-scale metabolic model of Chlorobaculum parvum (strain NCIB 8327): 20 reactions and 28 genes.
The model assigns no subsystems; reactions are grouped by the KEGG pathway of their KEGG reaction, so a group may be only a fragment of its pathway. Arrows are two-way because the pipeline did not curate directions.

1. pyruvate:pyruvate acetaldehydetransferase (decarboxylating), EC 2.2.1.6, 4.1.3.18
   H(+) + 2 pyruvate ⇌ CO(2) + 2-acetyllactate  (intracellular)
   Genes: Cpar_0633 or Cpar_0634 or Cpar_1453 or MetaCyc_GH95_652_MONOMER
   KEGG R00006, R00226

2. 2,3-Dihydroxy-3-methylbutanoate:NADP+ oxidoreductase (isomerizing), EC 1.1.1.86
   H(+) + 2-acetyllactate + NADPH ⇌ NADP(+) + 2,3-dihydroxy-3-methylbutanoate  (intracellular)
   Genes: Cpar_0632 or MetaCyc_GH95_651_MONOMER
   KEGG R03051, R04439

3. 2,3-Dihydroxy-3-methylbutanoate hydro-lyase, EC 4.2.1.9
   2,3-dihydroxy-3-methylbutanoate ⇌ H2O + 3-methyl-2-oxobutanoate  (intracellular)
   Genes: Cpar_0635 or MetaCyc_GH95_654_MONOMER
   KEGG R01209, R04441

4. L-Valine:2-oxoglutarate aminotransferase, EC 2.6.1.42, 2.6.1.6
   3-methyl-2-oxobutanoate + L-glutamate ⇌ L-valine zwitterion + 2-oxoglutarate  (intracellular)
   Genes: Cpar_1531 or MetaCyc_GH95_1574_MONOMER
   KEGG R01214

5. 5,10-Methylenetetrahydrofolate:3-methyl-2-oxobutanoate hydroxymethyltransferase, EC 2.1.2.11
   (6R)-5,10-methylenetetrahydrofolate + H2O + 3-methyl-2-oxobutanoate ⇌ (6S)-5,6,7,8-tetrahydrofolate + 2-dehydropantoate  (intracellular)
   Genes: Cpar_0815 or MetaCyc_GH95_845_MONOMER
   KEGG R01226

6. (R)-Pantoate:NADP+ 2-oxidoreductase, EC 1.1.1.169
   H(+) + NADPH + 2-dehydropantoate ⇌ NADP(+) + (R)-pantoate  (intracellular)
   KEGG R02472

7. (R)-Pantoate:beta-alanine ligase (AMP-forming), EC 6.3.2.1
   H(+) + diphosphate(3-) + AMP + (R)-pantothenate ⇌ beta-alanine zwitterion + ATP + (R)-pantoate  (intracellular)
   Genes: Cpar_0541 or MetaCyc_GH95_556_MONOMER
   KEGG R02473

8. L-aspartate 1-carboxy-lyase (beta-alanine-forming), EC 4.1.1.11, 4.1.1.15
   H(+) + L-aspartate(1-) ⇌ CO(2) + beta-alanine zwitterion  (intracellular)
   Genes: Cpar_1782 or MetaCyc_GH95_1828_MONOMER
   KEGG R00489

9. Pantothenate amidohydrolase, EC 3.5.1.22
   H2O + (R)-pantothenate ⇌ beta-alanine zwitterion + (R)-pantoate  (intracellular)
   Genes: Cpar_0541
   KEGG R02474

10. N-[(R)-4'-Phosphopantothenoyl]-L-cysteine carboxy-lyase, EC 4.1.1.36
   H(+) + N-[(R)-4-phosphonatopantothenoyl]-L-cysteinate ⇌ CO(2) + D-pantetheine 4'-phosphate  (intracellular)
   Genes: Cpar_1827 or MetaCyc_GH95_1873_MONOMER
   KEGG R03269

11. ATP:pantothenate 4'-phosphotransferase, EC 2.7.1.33, 2.7.1.34
   H(+) + D-pantetheine 4'-phosphate + ADP ⇌ pantetheine + ATP  (intracellular)
   Genes: Cpar_0757
   KEGG R02971

12. ATP:pantetheine-4'-phosphate adenylyltransferase, EC 2.7.7.3
   H(+) + ATP + D-pantetheine 4'-phosphate ⇌ diphosphate(3-) + 3'-dephospho-CoA(2-)  (intracellular)
   Genes: Cpar_1247 or MetaCyc_GH95_1280_MONOMER
   KEGG R03035

13. ATP:dephospho-CoA 3'-phosphotransferase, EC 2.7.1.24
   H(+) + CoA + ADP ⇌ ATP + 3'-dephospho-CoA(2-)  (intracellular)
   Genes: Cpar_1149 or MetaCyc_GH95_1181_MONOMER
   KEGG R00130

14. Dephospho-CoA nucleotidohydrolase, EC 3.6.1.9
   H2O + 3'-dephospho-CoA(2-) ⇌ 2 H(+) + AMP + D-pantetheine 4'-phosphate  (intracellular)
   Genes: Cpar_1247
   KEGG R03036

15. [Acyl-carrier-protein] 4'-pantetheine-phosphohydrolase, EC 3.1.4.14
   H2O + holo-[acyl-carrier protein] ⇌ apo-[acyl-carrier protein] + D-pantetheine 4'-phosphate  (intracellular)
   KEGG R01623

16. CoA:apo-[acyl-carrier-protein] pantetheinephosphotransferase, EC 2.7.8.-, 2.7.8.7
   CoA + apo-[acyl-carrier protein] ⇌ adenosine 3',5'-bisphosphate + holo-[acyl-carrier protein]  (intracellular)
   Genes: Cpar_0277 or Cpar_0171 or MetaCyc_GH95_179_MONOMER or MetaCyc_GH95_291_MONOMER
   KEGG R01625

17. (R)-4'-Phosphopantothenate:L-cysteine ligase, EC 6.3.2.5
   H(+) + diphosphate(3-) + AMP + N-[(R)-4-phosphonatopantothenoyl]-L-cysteinate ⇌ ATP + (R)-4'-phosphopantothenate + L-cysteine zwitterion  (intracellular)
   Genes: Cpar_1827
   KEGG R04230

18. (R)-4'-Phosphopantothenate:L-cysteine ligase, EC 6.3.2.5
   (R)-4'-phosphopantothenate + L-cysteine zwitterion + CTP(3-) ⇌ H(+) + diphosphate(3-) + CMP + N-[(R)-4-phosphonatopantothenoyl]-L-cysteinate  (intracellular)
   Genes: Cpar_1827 or MetaCyc_GH95_1873_MONOMER
   KEGG R04231

19. ATP:pantothenate 4'-phosphotransferase, EC 2.7.1.33
   H(+) + N-[(R)-4-phosphonatopantothenoyl]-L-cysteinate + ADP ⇌ ATP + N-[(R)-pantothenoyl]-L-cysteinate  (intracellular)
   Genes: Cpar_0757
   KEGG R04391

20. ATP:pantothenate 4'-phosphotransferase, EC 2.7.1.33
   H(+) + (R)-4'-phosphopantothenate + ADP ⇌ ATP + (R)-pantothenate  (intracellular)
   Genes: Cpar_0757 or MetaCyc_GH95_785_MONOMER
   KEGG R03018

Genes: Cpar_1531, MetaCyc_GH95_1574_MONOMER, Cpar_0635, MetaCyc_GH95_654_MONOMER, Cpar_0633, Cpar_0634, Cpar_1453, MetaCyc_GH95_652_MONOMER, Cpar_0541, MetaCyc_GH95_556_MONOMER, Cpar_1782, MetaCyc_GH95_1828_MONOMER, Cpar_1149, MetaCyc_GH95_1181_MONOMER, Cpar_0277, Cpar_0171, MetaCyc_GH95_179_MONOMER, MetaCyc_GH95_291_MONOMER, Cpar_0757, Cpar_1827, MetaCyc_GH95_1873_MONOMER, MetaCyc_GH95_785_MONOMER, Cpar_0815, MetaCyc_GH95_845_MONOMER, Cpar_0632, MetaCyc_GH95_651_MONOMER, Cpar_1247, MetaCyc_GH95_1280_MONOMER

Subsystem: Pantothenate and CoA biosynthesis